Results_151006_Aerobic_0.25_iMM904_NADcorrected_1127_FTHFLm_Rintala_Aerobic (tlawrence3/Tasmanian-Devil): Reactions with no subsystem
Organism: Saccharomyces cerevisiae S288C
16 reactions and 20 genes.

- 2 Acetyl_CoA → Acetoacetyl_CoA + Coenzyme_A in the cytosol. R_ACACT1, encoded by ERG10.
- 1.1348 1 3 beta D Glucan [cytosol] + 0.4588 L_Alanine [cytosol] + 0.046 AMP [cytosol] + 0.1607 L_Arginine [cytosol] + 0.1017 L_Asparagine [cytosol] + 0.2975 L_Aspartate [cytosol] + 59.276 ATP [cytosol] + 1e-06 cAMP [cytosol] + 1e-06 Chitin monomer [cytosol] + 0.0447 CMP [cytosol] + 1e-06 Coenzyme_A [cytosol] + 0.0066 L_Cysteine [cytosol] + 0.0036 dAMP [cytosol] + 0.0024 dCMP [cytosol] + 0.0024 dGMP [cytosol] + 0.0036 dTMP [cytosol] + 0.0007 Ergosterol [cytosol] + 1e-06 FAD [cytosol] + 0.1054 L_Glutamine [cytosol] + 0.3018 L_Glutamate [cytosol] + 0.2904 Glycine [cytosol] + 0.5185 Glycogen [cytosol] + 0.046 GMP [cytosol] + 1e-06 Reduced_glutathione [cytosol] + 59.276 H2O [cytosol] + 0.0663 L_Histidine [cytosol] + 0.1927 L_Isoleucine [cytosol] + 0.2964 L_Leucine [cytosol] + 0.2862 L_Lysine [cytosol] + 0.8079 Mannan [cytosol] + 0.0507 L_Methionine [cytosol] + 1e-06 NAD+ [cytosol] + 6e-06 Phosphatidate yeast specific [cytosol] + 6e-05 Phosphatidylcholine yeast specific [cytosol] + 4.5e-05 phosphatidylethanolamine yeast specific [cytosol] + 0.1339 L_Phenylalanine [cytosol] + 1e-06 Protoheme [mitochondrion] + 0.1647 L_Proline [cytosol] + 1.7e-05 phosphatidylserine yeast specific [cytosol] + 5.3e-05 phosphatidyl 1D myo inositol yeast specific [cytosol] + 1e-06 Ubiquinone_6 [mitochondrion] + 0.00099 Riboflavin [cytosol] + 0.1854 L_Serine [cytosol] + 0.02 Sulfate [cytosol] + 1e-06 5 6 7 8 Tetrahydrofolate [cytosol] + 1e-06 Thiamin_triphosphate [cytosol] + 0.1914 L_Threonine [cytosol] + 0.0234 Trehalose [cytosol] + 6.6e-05 triglyceride yeast specific [cytosol] + 0.0284 L_Tryptophan [cytosol] + 0.102 L_Tyrosine [cytosol] + 0.0599 UMP [cytosol] + 0.2646 L_Valine [cytosol] + 0.0015 zymosterol [cytosol] → 59.276 ADP [cytosol] + 58.7 H [cytosol] + 59.305 Phosphate [cytosol]. R_biomass_published, no gene assigned.
- Acetyl_CoA + ATP + Bicarbonate ⇌ ADP + H + Malonyl_CoA + Phosphate in the cytosol. R_ACCOACr, encoded by ACC1.
- Ethanol + NAD+ → Acetaldehyde + H + Nicotinamide adenine dinucleotide reduced in the cytosol. R_ALCD2if, encoded by ADH2.
- 7 8 Dihydrofolate + H + Nicotinamide adenine dinucleotide phosphate reduced → NADP+ + 5 6 7 8 Tetrahydrofolate in the cytosol. R_DHFRi, encoded by DFR1.
- L Glutamate 5 semialdehyde ⇌ 1 Pyrroline 5 carboxylate + H2O + H in the cytosol. R_G5SADr, no gene assigned.
- 2_Oxoglutarate + H + Nicotinamide adenine dinucleotide phosphate reduced + Ammonium → L_Glutamate + H2O + NADP+ in the cytosol. R_GLUDyi, encoded by GDH1 or GDH3.
- Oxidized_glutathione + H + Nicotinamide adenine dinucleotide phosphate reduced → 2 Reduced_glutathione + NADP+ in the cytosol. R_GTHO, encoded by (GLR1 and GRX2) or (GLR1 and GRX1) or (GLR1 and GRX3) or (GLR1 and GRX4).
- L Aspartate 4 semialdehyde + H + Nicotinamide adenine dinucleotide phosphate reduced → L_Homoserine + NADP+ in the cytosol. R_HSDyi, encoded by HOM6.
- ATP + H + Nicotinate D ribonucleotide → Deamino_NAD + Diphosphate in the cytosol. R_NNAT, encoded by NMA1 or NMA2.
- Carbamoyl_phosphate + Ornithine → L_Citrulline + H + Phosphate in the cytosol. R_OCBTi, encoded by ARG3.
- Dihydrolipoamide + NAD+ → H + Lipoamide + Nicotinamide adenine dinucleotide reduced in the mitochondrion. R_PDHcm, encoded by KGD1 and KGD2 and LPD1.
- 1 5 Phosphoribosyl 5 5 phosphoribosylamino methylideneaminoimidazole 4 carboxamide → 5 5 phospho 1 deoxyribulos 1 ylamino methylideneamino 1 5 phosphoribosyl imidazole 4 carboxamide in the cytosol. R_PRMICIi, encoded by HIS6.
- Phosphoenolpyruvate + Shikimate 5 phosphate → 5 O 1 Carboxyvinyl 3 phosphoshikimate + Phosphate in the cytosol. R_PSCVTi, encoded by ARO1.
- 3_Dehydroshikimate + H + Nicotinamide adenine dinucleotide phosphate reduced → NADP+ + Shikimate in the cytosol. R_SHK3D, encoded by ARO1.
- ATP + Thiamin_monophosphate ⇌ ADP + Thiamine_diphosphate in the cytosol. R_TMPKr, no gene assigned.

Genes: ERG10, ACC1, ADH2, DFR1, GDH1, GDH3, GLR1, GRX2, GRX1, GRX3, GRX4, HOM6, NMA1, NMA2, ARG3, KGD1, KGD2, LPD1, HIS6, ARO1